One subsystem of AGORA2 Lactobacillus paracasei subsp paracasei Lpp225, a genome-scale metabolic model of Lactobacillus paracasei subsp paracasei Lpp225, version 2.01: 18 reactions and 3 genes.
Reactions are grouped by the subsystem they have in other AGORA2 strains.

reaction | equation | compartment | EC | gene rule | PMID
Hydrolysis of L-alanyl-L-aspartate | L-alanyl-L-aspartate + H2O ⇌ L-alanine + L-aspartate | cytoplasm | 3.4.11.23 | LPP225_RS07680 or LPP225_RS04655 or LPP225_RS02985 | -
Hydrolysis of L-alanyl-L-glutamine | L-alanyl-L-glutamine + H2O ⇌ L-alanine + L-glutamine | cytoplasm | 3.4.11.23 | LPP225_RS07680 or LPP225_RS02985 or LPP225_RS04655 | -
Hydrolysis of L-alanyl-L-glutamate | L-alanyl-L-glutamate + H2O ⇌ L-alanine + L-glutamate | cytoplasm | 3.4.11.23 | LPP225_RS07680 or LPP225_RS02985 or LPP225_RS04655 | -
Hydrolysis of L-alanylglycine | L-alanylglycine + H2O ⇌ L-alanine + Glycine | cytoplasm | 3.4.11.23 | LPP225_RS07680 or LPP225_RS04655 or LPP225_RS02985 | -
Hydrolysis of L-alanyl-L-histidine | L-alanyl-L-histidine + H2O ⇌ L-alanine + L-histidine | cytoplasm | 3.4.11.23 | LPP225_RS07680 or LPP225_RS04655 or LPP225_RS02985 | -
Hydrolysis of L-alanyl-L-leucine | L-alanyl-L-leucine + H2O ⇌ L-alanine + L-leucine | cytoplasm | 3.4.11.23 | LPP225_RS07680 or LPP225_RS04655 or LPP225_RS02985 | -
Hydrolysis of L-alanyl-L-threonine | L-alanyl-L-threonine + H2O ⇌ L-alanine + L-threonine | cytoplasm | 3.4.11.23 | LPP225_RS07680 or LPP225_RS04655 or LPP225_RS02985 | -
Hydrolysis of L-methionyl-L-alanine | H2O + L-methionyl-L-alanine ⇌ L-alanine + L-methionine | cytoplasm | 3.4.11.23 | LPP225_RS07680 or LPP225_RS04655 or LPP225_RS02985 | -
Hydrolysis of Glycyl-L-methionine | Glycyl-L-methionine + H2O ⇌ Glycine + L-methionine | cytoplasm | 3.4.11.23 | LPP225_RS07680 or LPP225_RS02985 or LPP225_RS04655 | -
Hydrolysis of Glycyl-L-asparagine | Glycyl-L-asparagine + H2O ⇌ L-asparagine + Glycine | cytoplasm | 3.4.11.23 | LPP225_RS07680 or LPP225_RS04655 or LPP225_RS02985 | -
Hydrolysis of Glycyl-L-aspartate | Glycyl-L-aspartate + H2O ⇌ L-aspartate + Glycine | cytoplasm | 3.4.11.23 | LPP225_RS07680 or LPP225_RS02985 or LPP225_RS04655 | -
Hydrolysis of Glycyl-L-glutamine | Glycyl-L-glutamine + H2O ⇌ L-glutamine + Glycine | cytoplasm | 3.4.11.23 | LPP225_RS07680 or LPP225_RS04655 or LPP225_RS02985 | -
Hydrolysis of Glycyl-L-glutamate | Glycyl-L-glutamate + H2O ⇌ L-glutamate + Glycine | cytoplasm | 3.4.11.23 | LPP225_RS07680 or LPP225_RS04655 or LPP225_RS02985 | -
Hydrolysis of Glycylleucine | Glycylleucine + H2O ⇌ Glycine + L-leucine | cytoplasm | 3.4.11.2 | LPP225_RS07680 or LPP225_RS04655 or LPP225_RS02985 | -
Hydrolysis of Glycylphenylalanine | Glycylphenylalanine + H2O ⇌ Glycine + L-phenylalanine | cytoplasm | 3.4.11.2 | LPP225_RS07680 or LPP225_RS02985 or LPP225_RS04655 | -
Hydrolysis of Prolylglycine | Glycylproline + H2O ⇌ Glycine + L-proline | cytoplasm | 3.4.13.18 | LPP225_RS07680 or LPP225_RS04655 or LPP225_RS02985 | -
Hydrolysis of Glycyl-L-tyrosine | Glycyl-L-tyrosine + H2O ⇌ Glycine + L-tyrosine | cytoplasm | 3.4.11.23 | LPP225_RS07680 or LPP225_RS04655 or LPP225_RS02985 | -
Gly-Cys aminopeptidase | Gly-Cys + H2O → L-cysteine + Glycine | cytoplasm | - | LPP225_RS07680 or LPP225_RS02985 or LPP225_RS04655 | -

Subsystem: Peptide metabolism